One subsystem of AGORA2 Escherichia coli O157 H7 str FRIK966, a genome-scale metabolic model of Escherichia coli O157 H7 str FRIK966, version 2.01: 3 reactions and 2 genes.

- 6,7-dihydrobiopterin + H+ + NADH -> NAD+ + 5,6,7,8-tetrahydrobiopterin in the cytosol. 6, 7-Dihydropteridine Reductase (EC 1.5.1.34), encoded by MBRIEC_RS0118265. MetaNetX MNXR97436.
- GTP + H2O -> 7,8-dihydroneopterin 3-triphosphate(4-) + Formate + H+ in the cytosol. GTP Cyclohydrolase I (EC 3.5.4.16), encoded by 570506.3.4901_1.peg. Rhea 17476; KEGG R00424; MetaNetX MNXR100453.
- 6,7-dihydrobiopterin + H+ + NADPH -> NADP+ + 5,6,7,8-tetrahydrobiopterin in the cytosol. NADPH:6, 7-Dihydropteridine Oxidoreductase Ec:1.5.1.34, encoded by MBRIEC_RS0118265. MetaNetX MNXR105334.

Subsystem: Tetrahydrobiopterin metabolism